Pentose and glucuronate interconversions in Streptococcus agalactiae GB00867
Subsystem of AGORA2 Streptococcus agalactiae GB00867, a genome-scale metabolic model of Streptococcus agalactiae GB00867, version 2.01. It holds 18 reactions and 23 genes.

1. D-Arabinonate hydro-lyase
   D-Arabinonate ⇌ 2-Dehydro-3-deoxy-D-xylonate + Water  (cytosol)
   Genes: WP_001270884.1

2. L-arabinitol:NADP oxidoreductase, EC 1.1.1.21
   L-arabinitol + Nicotinamide adenine dinucleotide phosphate ⇌ L-arabinose + proton + Nicotinamide adenine dinucleotide phosphate - reduced  (cytosol)
   Genes: SAG0342_RS117015

3. L-arabinose isomerase, EC 5.3.1.4
   L-arabinose ⇌ L-Ribulose  (cytosol)
   Genes: SAG0342_RS118420 or WP_001294263.1 or SAG0342_RS118250

4. 2-deoxy-D-gluconate 3-dehydrogenase
   2-Deoxy-D-gluconate + Nicotinamide adenine dinucleotide ⇌ 3-Dehydro-2-deoxy-D-gluconate + proton + Nicotinamide adenine dinucleotide - reduced  (cytosol)
   Genes: SAG0342_RS111730

5. D-Gluconate:NAD+ 5-oxidoreductase
   D-gluconate + Nicotinamide adenine dinucleotide ⇌ 5-Dehydro-D-gluconate + proton + Nicotinamide adenine dinucleotide - reduced  (cytosol)
   Genes: WP_000139169.1

6. ATP:D-galacturonate 1-phosphotransferase
   ATP + D-Galacturonate ⇌ ADP + D-Galacturonate 1-phosphate  (cytosol)
   Genes: udk [WP_001227823.1]

7. glucuronate isomerase (D-glucuronate), EC 5.3.1.12
   D-glucuronate ⇌ D-Fructuronate  (cytosol)
   Genes: SAG0342_RS114580 or WP_000143787.1

8. Mannonate oxidoreductase, EC 1.1.1.57
   D-Mannonate + Nicotinamide adenine dinucleotide ⇌ D-Fructuronate + proton + Nicotinamide adenine dinucleotide - reduced  (cytosol)
   Genes: SAG0342_RS114570

9. glucuronate isomerase (D-galacturonate), EC 5.3.1.12
   D-Galacturonate ⇌ D-Tagaturonate  (cytosol)
   Genes: SAG0342_RS114580 or WP_000143787.1

10. D-mannonate hydrolyase, EC 4.2.1.8
   D-Mannonate → 2-Dehydro-3-deoxy-D-gluconate + Water  (cytosol)
   Genes: WP_000426044.1 or SAG0342_RS114575

11. 2-dehydro-3-deoxygluconokinase, EC 2.7.1.178, 2.7.1.45
   2-Dehydro-3-deoxy-D-gluconate + ATP → 2-Dehydro-3-deoxy-D-gluconate 6-phosphate + ADP + proton  (cytosol)
   Genes: (SAG0342_RS111740 or SAG0342_RS114600) or SAG0342_RS113925

12. 2-deoxy-D-gluconate 3-dehydrogenase
   2-Dehydro-3-deoxy-D-gluconate + Nicotinamide adenine dinucleotide ⇌ 2,5-Diketo-3-deoxy-D-gluconate + proton + Nicotinamide adenine dinucleotide - reduced  (cytosol)
   Genes: SAG0342_RS111730

13. L-ribulose-5-phosphate 3-epimerase, EC 5.1.3.22, 5.-.-.-
   L-Ribulose 5-phosphate ⇌ L-Xylulose 5-phosphate  (cytosol)
   Genes: 1154933.3.324_38.peg

14. L-ribulose-phosphate 4-epimerase, EC 5.1.3.4
   L-Ribulose 5-phosphate ⇌ D-xylulose 5-phosphate(2-)  (cytosol)
   Genes: WP_001129982.1 or SAG0342_RS119005

15. Rhamnulose-1-phosphate aldolase (xylulose-1-phosphate), EC 4.1.2.19
   L-Xylulose 1-phosphate → Dihydroxyacetone phosphate + glycolaldehyde  (cytosol)
   Genes: SAG0342_RS118950

16. UDP galactose:undecaprenyl-phosphate galactose phosphotransferase
   Undecaprenyl phosphate + UDP-D-galactose(2-) ⇌ alpha-D-Galactosyl-diphosphoundecaprenol + UMP  (cytosol)
   Genes: SAG0342_RS119375

17. UDP-glucose 4,6-hydro-lyase (UDP-4-dehydro-6-deoxy-D-glucose-forming)
   UDPglucose ⇌ Water + UDP-4-dehydro-6-deoxy-D-glucose  (cytosol)
   Genes: SAG0342_RS114575 or WP_000426044.1

18. xylose isomerase, EC 5.3.1.5
   aldehydo-D-xylose ⇌ D-xylulose  (cytosol)
   Genes: QOR44_RS02235 [WP_000148892.1] or SAG0342_RS117125

Genes: WP_001270884.1, SAG0342_RS117015, SAG0342_RS118420, WP_001294263.1, SAG0342_RS118250, SAG0342_RS111740, SAG0342_RS114600, SAG0342_RS113925, SAG0342_RS111730, WP_000139169.1, udk, SAG0342_RS114580, WP_000143787.1, SAG0342_RS114570, WP_000426044.1, SAG0342_RS114575, 1154933.3.324_38.peg, WP_001129982.1, SAG0342_RS119005, SAG0342_RS118950, SAG0342_RS119375, QOR44_RS02235, SAG0342_RS117125